Geraniol degradation in Lactobacillus crispatus
Subsystem of Lactobacillus crispatus strain UMNLC18 (Tjmoutinho/Lactobacillus), a genome-scale metabolic model of Lactobacillus crispatus. It holds 3 reactions and 1 gene.
The model file names no subsystems; reactions are grouped by the subsystem or pathway that their identifiers have in BiGG, VMH, KEGG or MetaCyc, so a group may be only a fragment of its pathway.

1. rxn07875 (rxn07875_c), EC 1.2.1.-, 1.2.1.86
   H2O + NAD + Geranial <-> NADH + 2 H+ + Geranic acid  (cytosol)
   Genes: 47770__SBML_DOTRSBML_DOT__peg_._1774

2. rxn07876 (rxn07876_c), EC 1.2.1.-
   H2O + NAD + (R)-(+)-Citronellal <-> NADH + 2 H+ + Citronellate  (cytosol)
   Genes: 47770__SBML_DOTRSBML_DOT__peg_._1774

3. rxn07885 (rxn07885_c), EC 1.2.1.-
   H2O + NAD + (S)-(-)-Citronellal <-> NADH + 2 H+ + Citronellate  (cytosol)
   Genes: 47770__SBML_DOTRSBML_DOT__peg_._1774